Mada106 (Talon-Jost/SynCom): PWY-8328
Organism: an organism or community that the file does not name
3 reactions and 1 gene.

1. Acetate:CoA ligase (AMP-forming) (rxn00175_c0), EC 6.2.1.1
   ATP + CoA + Acetate → PPi + H+ + AMP + Acetyl-CoA  (cytosol)
   Genes: gnl_DSMZ_unitig_0_quiver_consensus_2694344_2696239
   KEGG R00235; MetaNetX MNXR95413

2. ATP:acetate adenylyltransferase (rxn00226_c0), EC 6.2.1.1
   ATP + Acetate → PPi + Acetyl adenylate  (cytosol)
   Genes: gnl_DSMZ_unitig_0_quiver_consensus_2694344_2696239
   KEGG R00316; MetaNetX MNXR105307

3. acetyl adenylate:CoA acetyltransferase (rxn00176_c0), EC 6.2.1.1
   CoA + Acetyl adenylate → H+ + AMP + Acetyl-CoA  (cytosol)
   Genes: gnl_DSMZ_unitig_0_quiver_consensus_2694344_2696239
   KEGG R00236; MetaNetX MNXR105304